# Terpenoid backbone biosynthesis - Cedecea neteri M006
KEGG pathway cem00900
Organism: Cedecea neteri M006 (Prokaryotes > Bacteria > Enterobacteria > Cedecea)
The steps and any description are KEGG's general ones. This genome's genes are matched to them by orthology.
Class: Metabolism > Metabolism of terpenoids and polyketides

Terpenoids, also known as isoprenoids, are a large class of natural products consisting of isoprene (C5) units. There are two biosynthetic pathways, the mevalonate pathway and the non-mevalonate pathway or the MEP/DOXP pathway, for the terpenoid building blocks: isopentenyl diphosphate (IPP) and dimethylallyl diphosphate (DMAPP). The action of prenyltransferases then generates higher-order building blocks: geranyl diphosphate (GPP), farsenyl diphosphate (FPP), and geranylgeranyl diphosphate (GGPP), which are the precursors of monoterpenoids (C10), sesquiterpenoids (C15), and diterpenoids (C20), respectively. Condensation of these building blocks gives rise to the precursors of sterols (C30) and carotenoids (C40). The MEP/DOXP pathway is absent in higher animals and fungi, but in green plants the MEP/DOXP and mevalonate pathways co-exist in separate cellular compartments. The MEP/DOXP pathway, operating in the plastids, is responsible for the formation of essential oil monoterpenes and linalyl acetate, some sesquiterpenes, diterpenes, and carotenoids and phytol. The mevalonate pathway, operating in the cytosol, gives rise to triterpenes, sterols, and most sesquiterpenes.

C5 isoprenoid biosynthesis, non-mevalonate pathway (module M00096, partly present):
1. D-Glyceraldehyde 3-phosphate + Pyruvate <=> 1-Deoxy-D-xylulose 5-phosphate. Pyruvate + D-Glyceraldehyde 3-phosphate <=> 1-Deoxy-D-xylulose 5-phosphate + CO2 (R05636, EC 2.2.1.7). Catalysed by 1-deoxy-D-xylulose-5-phosphate synthase: LH23_10180.
2. 1-Deoxy-D-xylulose 5-phosphate => 2-C-Methyl-D-erythritol 4-phosphate. 2-C-Methyl-D-erythritol 4-phosphate + NADP+ <=> 1-Deoxy-D-xylulose 5-phosphate + NADPH + H+ (R05688, EC 1.1.1.267). Catalysed by 1-deoxy-D-xylulose-5-phosphate reductoisomerase: LH23_09290.
3. 2-C-Methyl-D-erythritol 4-phosphate => 4-(Cytidine 5'-diphospho)-2-C-methyl-D-erythritol. 2-C-Methyl-D-erythritol 4-phosphate + CTP <=> 4-(Cytidine 5'-diphospho)-2-C-methyl-D-erythritol + Diphosphate (R05633, EC 2.7.7.60). Catalysed by 2-C-methyl-D-erythritol 4-phosphate cytidylyltransferase: LH23_01000.
4. 4-(Cytidine 5'-diphospho)-2-C-methyl-D-erythritol => 2-Phospho-4-(cytidine 5'-diphospho)-2-C-methyl-D-erythritol. 4-(Cytidine 5'-diphospho)-2-C-methyl-D-erythritol + ATP <=> 2-Phospho-4-(cytidine 5'-diphospho)-2-C-methyl-D-erythritol + ADP (R05634, EC 2.7.1.148). Catalysed by 4-diphosphocytidyl-2-C-methyl-D-erythritol kinase: LH23_18635.
5. 2-Phospho-4-(cytidine 5'-diphospho)-2-C-methyl-D-erythritol => 2-C-Methyl-D-erythritol 2,4-cyclodiphosphate. 2-Phospho-4-(cytidine 5'-diphospho)-2-C-methyl-D-erythritol <=> 2-C-Methyl-D-erythritol 2,4-cyclodiphosphate + CMP (R05637, EC 4.6.1.12). Catalysed by 2-C-methyl-D-erythritol 2,4-cyclodiphosphate synthase: ispF (LH23_00995).
6. 2-C-Methyl-D-erythritol 2,4-cyclodiphosphate => 1-Hydroxy-2-methyl-2-butenyl 4-diphosphate. 2-C-Methyl-D-erythritol 2,4-cyclodiphosphate + 2 Reduced ferredoxin <=> 1-Hydroxy-2-methyl-2-butenyl 4-diphosphate + H2O + 2 Oxidized ferredoxin (R08689, EC 1.17.7.1). Catalysed by (E)-4-hydroxy-3-methylbut-2-enyl-diphosphate synthase: LH23_23180. Alternatively: 1-Hydroxy-2-methyl-2-butenyl 4-diphosphate + H2O + Oxidized flavodoxin <=> 2-C-Methyl-D-erythritol 2,4-cyclodiphosphate + Reduced flavodoxin (R10859, EC 1.17.7.3). Catalysed by (E)-4-hydroxy-3-methylbut-2-enyl-diphosphate synthase: LH23_23180.
7. 1-Hydroxy-2-methyl-2-butenyl 4-diphosphate => Isopentenyl diphosphate. 1-Hydroxy-2-methyl-2-butenyl 4-diphosphate + 2 Reduced ferredoxin + 2 H+ <=> Isopentenyl diphosphate + 2 Oxidized ferredoxin + H2O (R05884, EC 1.17.7.4). Catalysed by 4-hydroxy-3-methylbut-2-en-1-yl diphosphate reductase: ispH (LH23_08725).
8. Isopentenyl diphosphate <=> Dimethylallyl diphosphate. Reaction R01123. No gene is listed for this step.

C10-C20 isoprenoid biosynthesis, bacteria (module M00364, partly present):
1. Dimethylallyl diphosphate + Isopentenyl diphosphate => Geranyl diphosphate. Dimethylallyl diphosphate + Isopentenyl diphosphate <=> Diphosphate + Geranyl diphosphate (R01658, EC 2.5.1.1). Catalysed by farnesyl diphosphate synthase: LH23_10185.
2. Geranyl diphosphate + Isopentenyl diphosphate => trans,trans-Farnesyl diphosphate. Geranyl diphosphate + Isopentenyl diphosphate <=> Diphosphate + trans,trans-Farnesyl diphosphate (R02003, EC 2.5.1.10). Catalysed by farnesyl diphosphate synthase: LH23_10185.
3. trans,trans-Farnesyl diphosphate + Isopentenyl diphosphate => Geranylgeranyl diphosphate. Reaction R02061. No gene is listed for this step.

Further reactions:
trans-Anhydromevalonate 5-phosphate => Isopentenyl phosphate. trans-Anhydromevalonate 5-phosphate <=> Isopentenyl phosphate + CO2 (R12895, EC 4.1.1.126). Catalysed by flavin prenyltransferase: LH23_21780.
1-Hydroxy-2-methyl-2-butenyl 4-diphosphate => Dimethylallyl diphosphate. Dimethylallyl diphosphate + 2 Oxidized ferredoxin + H2O <=> 1-Hydroxy-2-methyl-2-butenyl 4-diphosphate + 2 Reduced ferredoxin + 2 H+ (R08210, EC 1.17.7.4). Catalysed by 4-hydroxy-3-methylbut-2-en-1-yl diphosphate reductase: ispH.
trans,trans-Farnesyl diphosphate => di-trans,poly-cis-Undecaprenyl diphosphate. trans,trans-Farnesyl diphosphate + 8 Isopentenyl diphosphate <=> di-trans,poly-cis-Undecaprenyl diphosphate + 8 Diphosphate (R06447, EC 2.5.1.31). Catalysed by undecaprenyl diphosphate synthase: LH23_09295.
trans,trans-Farnesyl diphosphate => all-trans-Octaprenyl diphosphate. trans,trans-Farnesyl diphosphate + 5 Isopentenyl diphosphate <=> all-trans-Octaprenyl diphosphate + 5 Diphosphate (R09248, EC 2.5.1.90). Catalysed by octaprenyl-diphosphate synthase: LH23_02895.
